One subsystem of 1403335.5 (emmamglass/Bacterial_Pathogens_GENRE_Database), a genome-scale metabolic model of Porphyromonas gingivalis 381: 15 reactions and 10 genes.
The model file names no subsystems; reactions are grouped by the subsystem or pathway that their identifiers have in BiGG, VMH, KEGG or MetaCyc, so a group may be only a fragment of its pathway.
Gene identifiers with a prefix, such as pgi:PG_1656, appear to be sequence matches in KEGG and can belong to other species.

- L-methylmalonyl-CoA <=> Succinyl-CoA in the cytosol. (R)-Methylmalonyl-Coa Coa-Carbonylmutase (EC 5.4.99.2), encoded by pgi:PG_1656 or pgn:PGN_0456.
- 2-Methylbutyryl-CoA + A <=> Tiglyl-CoA + AH2 in the cytosol. 2-Methylbutanoyl-Coa:(Acceptor) Oxidoreductase (EC 1.3.8.1, 1.3.99.12, 1.3.99.3), encoded by ctc:CTC_01387 or lbj:LBJ_1648 or fnu:FN1424 or pgn:PGN_1172.
- Isobutyryl-CoA + A <=> Methacrylyl-CoA + AH2 in the cytosol. 2-methylpropanoyl-CoA:(acceptor) 2,3-oxidoreductase (EC 1.3.8.1, 1.3.99.-, 1.3.99.12), encoded by ctc:CTC_01387 or lbj:LBJ_1648 or fnu:FN1424 or pgn:PGN_1172.
- Isovaleryl-CoA + FAD <=> Dimethylacryloyl-CoA + FADH2 in the cytosol. Isovaleryl-Coa Dehydrogenase (EC 1.3.8.4, 1.3.99.10, 1.3.99.3), encoded by lbj:LBJ_1648.
- ATP + Propionyl-CoA + H2CO3 => D-methylmalonyl-CoA + ADP + Phosphate + H+ in the cytosol. Propionyl-Coa Carboxylase (EC 6.4.1.3), encoded by fsi:Flexsi_0532.
- L-methylmalonyl-CoA <=> D-methylmalonyl-CoA in the cytosol. Methylmalonyl-Coa Epimerase (EC 5.1.99.1), encoded by pgi:PG_1613.
- L-Valine + 2-Oxoglutarate <=> L-Glutamate + 3-Methyl-2-oxobutanoate in the cytosol. Valine Transaminase (EC 2.6.1.42, 2.6.1.6), encoded by pgn:PGN_1080.
- 2-Oxoglutarate + L-Isoleucine <=> L-Glutamate + 3MOP in the cytosol. Isoleucine Transaminase (EC 2.6.1.42), encoded by pgn:PGN_1080.
- L-Leucine + 2-Oxoglutarate <=> L-Glutamate + 4MOP in the cytosol. BRANCHED-CHAINAMINOTRANSFERLEU-RXN (EC 2.6.1.42, 2.6.1.6, 2.6.1.67), encoded by pgn:PGN_1080.
- TPP + 4MOP + H+ <=> 3-Methyl-1-hydroxybutyl-TPP + CO2 in the cytosol. 3-methyl-2-oxobutanoate dehydrogenase, 4-Methyl-2-oxopentanoate transforming (EC 1.2.4.4), encoded by sta:STHERM_c19760.
- Lipoamide + 3-Methyl-1-hydroxybutyl-TPP <=> S-(3-Methylbutanoyl)-dihydrolipoamide-E + TPP + H+ in the cytosol. rxn07433 (EC 1.2.4.4), encoded by sta:STHERM_c19760.
- Lipoamide + 2-Methyl-1-hydroxybutyl-TPP <=> S-(2-Methylbutanoyl)-dihydrolipoamide-E + TPP + H+ in the cytosol. rxn07435 (EC 1.2.4.4), encoded by sta:STHERM_c19760.
- 3MOP + TPP + H+ <=> CO2 + 2-Methyl-1-hydroxybutyl-TPP in the cytosol. 3-methyl-2-oxobutanoate dehydrogenase, 3-Methyl-2-oxopentanoate transforming (EC 1.2.4.4), encoded by sta:STHERM_c19760.
- 2-Methyl-1-hydroxypropyl-TPP + Lipoamide <=> TPP + S-(2-Methylpropionyl)-dihydrolipoamide in the cytosol. 3-methyl-2-oxobutanoate dehydrogenase, 2-Methyl-1-hydroxypropyl-ThPP transforming (EC 1.2.4.4), encoded by sta:STHERM_c19760.
- TPP + H+ + 3-Methyl-2-oxobutanoate <=> CO2 + 2-Methyl-1-hydroxypropyl-TPP in the cytosol. 3-methyl-2-oxobutanoate dehydrogenase (EC 1.2.4.4), encoded by sta:STHERM_c19760.

Genes: pgi:PG_1656, pgn:PGN_0456, sta:STHERM_c19760, ctc:CTC_01387, lbj:LBJ_1648, fnu:FN1424, pgn:PGN_1172, fsi:Flexsi_0532, pgn:PGN_1080, pgi:PG_1613

Subsystem: Valine, leucine and isoleucine degradation